1101_or_mb1_mdr_rdr_dp_mb2_lib_bz_fix (JorgeAEP/JorgeEspejel_MasterThesis): Other Amino Acid Metabolism
Organism: an organism or community that the file does not name
5 reactions and 10 genes.
The model file names no subsystems; reactions are grouped by the subsystem or pathway that their identifiers have in BiGG, VMH, KEGG or MetaCyc, so a group may be only a fragment of its pathway.

- 4 Acetamidobutanoate + H2O -> 4-Aminobutanoate + Acetate in the cytosol. 4 acetamidobutyrate deacetylase (EC 3.5.1.63), no gene assigned.
- Acetamide + H2O -> Acetate + Ammonium in the cytosol. Amidase (EC 3.5.1.4), encoded by HAOEBK_00822 or HAOEBK_00877 or HAOEBK_01693 or HAOEBK_05330 or HAOEBK_06219.
- Choline + NAD+ -> Betaine aldehyde + H+ + NADH in the cytosol. Choline dehydrogenase (EC 1.1.1.1), encoded by HAOEBK_00224 or HAOEBK_01837 or HAOEBK_02992 or HAOEBK_04513.
- L-Alanine + Reduced glutathione -> Cys Gly + 5 L Glutamyl L alanine in the cytosol. G glutamyltransferase (EC 2.3.2.2), encoded by HAOEBK_00942.
- H+ + Ammonium hydroxide <-> H2O + Ammonium in the cytosol. NH4OH dissociation, no gene assigned.